One subsystem of Model Exported from COBRA Toolbox (emilpaulitz/PCM), a genome-scale metabolic model of an organism or community that the file does not name: 25 reactions.

Boundary reactions, cytosol, closed by default: Acetate; Adenosine 5-monophosphate; Coenzyme A; (R)-N6-dihydrolipoyl-L-lysyl-(protein); beta-D-glucose 6-phosphate; Guanosine diphosphate; Guanosine triphosphate; Glutamate; Nicotinamide adenine dinucleotide; D-Ribose; Uracil; tRNA(Glu).
Boundary reactions, cytosol, enters the system: CO2, carbon dioxide; Cytidine triphosphate; H+, proton; H2O, water; Hydrosulfide; Magnesium_cation; Nitrite; [GP0101] PC(16:0/18:2(9Z,12Z)); [GP0101] PC(18:1(9Z)_18:2(9Z,12Z)); [GP0101] PC(18:2(9Z,12Z)/18:2(9Z,12Z)); Sulfate; S-Adenosylmethionine.
Boundary reactions, chloroplast, enters the system: Photon.

Subsystem: import